One subsystem of Path2Models BMID000000142831, a genome-scale metabolic model of Providencia stuartii (strain MRSN 2154): 8 reactions and 11 genes.
The model assigns no subsystems; reactions are grouped by the KEGG pathway of their KEGG reaction, so a group may be only a fragment of its pathway. Arrows are two-way because the pipeline did not curate directions.

reaction | equation | compartment | EC | gene rule | PMID
ATP:(R)-glycerate 3-phosphotransferase | H(+) + 3-phospho-D-glycerate + ADP <-> D-glycerate + ATP | intracellular | 2.7.1.31 | S70_13480 | -
ATP:glycerone phosphotransferase | H(+) + ADP + glycerone phosphate <-> ATP + glycerone | intracellular | 2.7.1.29 | S70_13260 or S70_13265 or S70_13625 or S70_13630 | -
acyl-CoA:1-acyl-sn-glycerol-3-phosphate 2-O-acyltransferase | a 1,2-diacylglycerol-3-phosphate + CoA <-> 1-acyl-sn-glycerol 3-phosphate + acyl-CoA | intracellular | 2.3.1.51 | S70_14630 | -
acyl-CoA:sn-glycerol-3-phosphate 1-O-acyltransferase | CoA + 1-acyl-sn-glycerol 3-phosphate <-> acyl-CoA + sn-glycerol 3-phosphate(2-) | intracellular | 2.3.1.15 | S70_01680 or S70_08385 or S70_14540 | -
ATP:glycerol 3-phosphotransferase | H(+) + sn-glycerol 3-phosphate(2-) + ADP <-> ATP + alditol | intracellular | 2.7.1.30 | S70_11080 | -
sn-glycerol-3-phosphate phosphohydrolase | H2O + sn-glycerol 3-phosphate(2-) <-> alditol + phosphate | intracellular | 3.1.3.21 | S70_11080 | -
ATP:1,2-diacylglycerol 3-phosphotransferase | H(+) + a 1,2-diacylglycerol-3-phosphate + ADP <-> ATP + 1,2-diacyl-sn-glycerol | intracellular | 2.7.1.107 | S70_08380 | -
1,2-diacyl-sn-glycerol 3-phosphate phosphohydrolase | 1,2-diacyl-sn-glycerol + phosphate <-> a 1,2-diacylglycerol-3-phosphate + H2O | intracellular | 3.1.3.4, 3.1.3.81 | S70_08380 | -

Subsystem: Glycerolipid metabolism